1-Acyl-sn-glycero-3-phosphoglycerol (N-C16:0) metabolism (SMP0696710)

Organism: Helicobacter bilis ATCC 43879
Category: Metabolite Pathway / Metabolic
Propagated by homology from SMP0653502

Description:
The metabolism of 1-Acyl-sn-glycero-3-phosphoethanolamine compounds represents a tightly coordinated sequence of biosynthetic and degradative processes that connect lipid metabolism with central carbon pathways such as glycolysis. The pathway typically begins with the formation of glycerol 3-phosphate, generated through the NADPH-dependent reduction of dihydroxyacetone phosphate (DHAP) by glycerol-3-phosphate dehydrogenase, linking the lipid pathway to glycolytic intermediates. This glycerol 3-phosphate then serves as a foundational scaffold for phospholipid biosynthesis. In the first acylation step, glycerol-3-phosphate acyltransferase transfers an acyl group from a corresponding acyl-CoA (such as lauroyl-, myristoyl-, or palmitoyl-CoA) to the sn-1 position, producing a lysophosphatidic acid (LysoPA) species. A second acyl chain, typically unsaturated, is added at the sn-2 position by 1-acylglycerol-3-phosphate O-acyltransferase, forming a fully acylated phosphatidic acid (PA). This PA is then activated by CDP-diglyceride synthetase using cytidine triphosphate (CTP) to yield CDP-diacylglycerol (CDP-DG), a key intermediate in the biosynthesis of phospholipids. Through the action of phosphatidylserine synthase, L-serine is incorporated to form phosphatidylserine (PS), which is subsequently decarboxylated by phosphatidylserine decarboxylase to produce phosphatidylethanolamine (PE). This PE can then undergo N-acylation of its ethanolamine headgroup, catalyzed by phospholipase A1, which transfers an additional acyl group (often saturated) from an acyl-CoA to form 1-Acyl-sn-glycero-3-phosphoethanolamine (N-acyl-PE). At this point, the N-acyl-PE molecule may function as a membrane-associated signaling or structural lipid. However, it can also be routed back into central metabolism. Glycerophosphoryl diester phosphodiesterase hydrolyzes the compound to yield 1-acyl-sn-glycerol 3-phosphate, ethanolamine, and a proton. The liberated ethanolamine is further catabolized by ethanolamine ammonia-lyase, which converts it into acetaldehyde and ammonia. Acetaldehyde is then oxidized by acetaldehyde dehydrogenase in the presence of NAD⁺ and Coenzyme A to form acetyl-CoA, a core metabolic intermediate that feeds directly into the TCA cycle or glycolysis via the acetyl-CoA.